One subsystem of F3R08 (sirno/niche_expansion_data), a genome-scale metabolic model of an organism or community that the file does not name: 20 reactions and 19 genes.
The model file names no subsystems; reactions are grouped by the subsystem or pathway that their identifiers have in BiGG, VMH, KEGG or MetaCyc, so a group may be only a fragment of its pathway.

reaction | equation | compartment | EC | gene rule | PMID
KDO(2)-lipid IV A transport via ABC system (periplasm to extracellular) | ATP [cytosol] + H2O [cytosol] + KDO(2)-lipid IV(A) [periplasm] → ADP [cytosol] + H+ [cytosol] + Phosphate [cytosol] + KDO(2)-lipid IV(A) [extracellular space] | several | - | (SEED_fig_6666666_304738_peg_1069 and SEED_fig_6666666_304738_peg_1070 and SEED_fig_6666666_304738_peg_930) or (SEED_fig_6666666_304738_peg_1070 and SEED_fig_6666666_304738_peg_929 and SEED_fig_6666666_304738_peg_930) or (SEED_fig_6666666_304738_peg_1069 and SEED_fig_6666666_304738_peg_1070 and SEED_fig_6666666_304738_peg_929 and SEED_fig_6666666_304738_peg_930) | -
3-deoxy -D-manno-octulosonic -acid 8-phosphate synthase | D-Arabinose 5-phosphate + H2O + Phosphoenolpyruvate → 3-Deoxy-D-manno-octulosonate 8-phosphate + Phosphate | cytosol | 2.5.1.55 | SEED_fig_6666666_304738_peg_1026 | -
3-deoxy-manno-octulosonate-8-phosphatase | H2O + 3-Deoxy-D-manno-octulosonate 8-phosphate → 3-Deoxy-D-manno-2-octulosonate + Phosphate | cytosol | 3.1.3.45 | SEED_fig_6666666_304738_peg_927 | -
3-deoxy-manno-octulosonate cytidylyltransferase | CTP + 3-Deoxy-D-manno-2-octulosonate → CMP-3-deoxy-D-manno-octulosonate + Diphosphate | cytosol | 2.7.7.38 | SEED_fig_6666666_304738_peg_315 | -
3-deoxy-D-manno-octulosonic acid transferase | CMP-3-deoxy-D-manno-octulosonate + 2,3,2'3'-Tetrakis(beta-hydroxymyristoyl)-D-glucosaminyl-1,6-beta-D-glucosamine 1,4'-bisphosphate → CMP + H+ + KDO-lipid IV(A) | cytosol | 2.4.99.12 | SEED_fig_6666666_304738_peg_3512 | -
3-deoxy-D-manno-octulosonic acid transferase | CMP-3-deoxy-D-manno-octulosonate + KDO-lipid IV(A) → CMP + H+ + KDO(2)-lipid IV(A) | cytosol | 2.4.99.13 | SEED_fig_6666666_304738_peg_3512 | -
Endotoxin Synthesis (lauroyl transferase) | Dodecanoyl-ACP (n-C12:0ACP) + KDO(2)-lipid IV(A) → Acyl carrier protein + KDO(2)-lipid IV(A) with laurate | cytosol | 2.3.1.241 | SEED_fig_6666666_304738_peg_3513 | -
UDP-N-acetylglucosamine acyltransferase | (R)-3-Hydroxytetradecanoyl-[acyl-carrier protein] + UDP-N-acetyl-D-glucosamine ⇌ Acyl carrier protein + UDP-3-O-(3-hydroxytetradecanoyl)-N-acetylglucosamine | cytosol | 2.3.1.129 | SEED_fig_6666666_304738_peg_164 or SEED_fig_6666666_304738_peg_2909 | -
UDP-3-O-acetylglucosamine deacetylase | H2O + UDP-3-O-(3-hydroxytetradecanoyl)-N-acetylglucosamine → Acetate + UDP-3-O-(3-hydroxytetradecanoyl)-D-glucosamine | cytosol | 3.5.1.108 | SEED_fig_6666666_304738_peg_2445 | -
UDP-3-O-(3-hydroxymyristoyl)glucosamine acyltransferase | (R)-3-Hydroxytetradecanoyl-[acyl-carrier protein] + UDP-3-O-(3-hydroxytetradecanoyl)-D-glucosamine → Acyl carrier protein + H+ + UDP-2,3-bis(3-hydroxytetradecanoyl)glucosamine | cytosol | 2.3.1.191 | SEED_fig_6666666_304738_peg_2907 | -
Lipid A disaccaride synthase | 2,3-Bis(3-hydroxytetradecanoyl)-beta-D-glucosaminyl 1-phosphate + UDP-2,3-bis(3-hydroxytetradecanoyl)glucosamine → H+ + Lipid A Disaccharide + UDP | cytosol | 2.4.1.182 | SEED_fig_6666666_304738_peg_2910 | -
Tetraacyldisaccharide 4'kinase | ATP + Lipid A Disaccharide → ADP + H+ + 2,3,2'3'-Tetrakis(beta-hydroxymyristoyl)-D-glucosaminyl-1,6-beta-D-glucosamine 1,4'-bisphosphate | cytosol | 2.7.1.130 | SEED_fig_6666666_304738_peg_313 | -
UDP-sugar hydrolase | H2O + UDP-2,3-bis(3-hydroxytetradecanoyl)glucosamine → 2 H+ + 2,3-Bis(3-hydroxytetradecanoyl)-beta-D-glucosaminyl 1-phosphate + UMP | cytosol | 3.6.1.54 | SEED_fig_6666666_304738_peg_1186 or SEED_fig_6666666_304738_peg_192 | -
Endotoxin Synthesis (myristoyl transferase) | KDO(2)-lipid IV(A) with laurate + Myristoyl-ACP (n-C14:0ACP) → Acyl carrier protein + KDO(2)-lipid (A) | cytosol | 2.3.1.243 | - | -
Lipid A transport via ABC system (periplasm) | ATP [cytosol] + H2O [cytosol] + KDO(2)-lipid (A) [cytosol] → ADP [cytosol] + H+ [cytosol] + Phosphate [cytosol] + KDO(2)-lipid (A) [periplasm] | several | - | SEED_fig_6666666_304738_peg_1294 or SEED_fig_6666666_304738_peg_2655 | -
Lipid A transport via ABC system (periplasm to extracellular) | ATP [cytosol] + H2O [cytosol] + KDO(2)-lipid (A) [periplasm] → ADP [cytosol] + H+ [cytosol] + Phosphate [cytosol] + KDO(2)-lipid (A) [extracellular space] | several | - | (SEED_fig_6666666_304738_peg_1069 and SEED_fig_6666666_304738_peg_1070 and SEED_fig_6666666_304738_peg_930) or (SEED_fig_6666666_304738_peg_1070 and SEED_fig_6666666_304738_peg_929 and SEED_fig_6666666_304738_peg_930) or (SEED_fig_6666666_304738_peg_1069 and SEED_fig_6666666_304738_peg_1070 and SEED_fig_6666666_304738_peg_929 and SEED_fig_6666666_304738_peg_930) | -
Endotoxin Synthesis (palmitoleoyl ACP) | Cis-hexadec-9-enoyl-[acyl-carrier protein] (n-C16:1) + KDO(2)-lipid IV(A) → Acyl carrier protein + KDO(2)-lipid IV(A) with palmitoleoyl | cytosol | - | SEED_fig_6666666_304738_peg_3513 | -
Endotoxin Synthesis (myristoyl transferase) | KDO(2)-lipid IV(A) with palmitoleoyl + Myristoyl-ACP (n-C14:0ACP) → Acyl carrier protein + Cold adapted KDO(2)-lipid (A) | cytosol | - | - | -
Lipid (cold) A transport via ABC system (periplasm) | ATP [cytosol] + H2O [cytosol] + Cold adapted KDO(2)-lipid (A) [cytosol] → ADP [cytosol] + H+ [cytosol] + Phosphate [cytosol] + Cold adapted KDO(2)-lipid (A) [periplasm] | several | - | SEED_fig_6666666_304738_peg_2655 | -
Cold lipid A transport via ABC system (periplasm to extracellular) | ATP [cytosol] + H2O [cytosol] + Cold adapted KDO(2)-lipid (A) [periplasm] → ADP [cytosol] + H+ [cytosol] + Phosphate [cytosol] + Cold adapted KDO(2)-lipid (A) [extracellular space] | several | - | (SEED_fig_6666666_304738_peg_1069 and SEED_fig_6666666_304738_peg_1070 and SEED_fig_6666666_304738_peg_930) or (SEED_fig_6666666_304738_peg_1070 and SEED_fig_6666666_304738_peg_929 and SEED_fig_6666666_304738_peg_930) or (SEED_fig_6666666_304738_peg_1069 and SEED_fig_6666666_304738_peg_1070 and SEED_fig_6666666_304738_peg_929 and SEED_fig_6666666_304738_peg_930) | -

Genes: SEED_fig_6666666_304738_peg_1069, SEED_fig_6666666_304738_peg_1070, SEED_fig_6666666_304738_peg_930, SEED_fig_6666666_304738_peg_929, SEED_fig_6666666_304738_peg_3513, SEED_fig_6666666_304738_peg_315, SEED_fig_6666666_304738_peg_927, SEED_fig_6666666_304738_peg_1026, SEED_fig_6666666_304738_peg_1294, SEED_fig_6666666_304738_peg_2655, SEED_fig_6666666_304738_peg_2910, SEED_fig_6666666_304738_peg_3512, SEED_fig_6666666_304738_peg_313, SEED_fig_6666666_304738_peg_2907, SEED_fig_6666666_304738_peg_164, SEED_fig_6666666_304738_peg_2909, SEED_fig_6666666_304738_peg_2445, SEED_fig_6666666_304738_peg_1186, SEED_fig_6666666_304738_peg_192

Subsystem: Lipopolysaccharide Biosynthesis / Recycling